Gut microbiome atlas model msp_0709: Reactions with no subsystem (part 1 of 3)
Organism: Firmicutes bacterium CAG:341 (metagenomic species pangenome msp_0709)
450 reactions.

1. Ferrocytochrome-c:hydrogen-peroxide oxidoreductase (rxn00014), EC 1.11.1.5
   H2O2 + 2 H+ + 2 Cytochrome c2+ → 2 H2O + 2 Cytochrome c3+  (cytosol)

2. CoA:NAD+ oxidoreductase (rxn00067), EC 1.8.1.14
   NADH + H+ + CoA-disulfide → NAD + 2 CoA  (cytosol)

3. Triphosphate phosphohydrolase (rxn00106), EC 3.6.1.25, 3.6.1.1
   Phosphate + PPi → H2O + Triphosphate  (cytosol)

4. ATP:polyphosphate phosphotransferase (rxn00104), EC 2.7.4.1
   ADP + H+ + Triphosphate → ATP + PPi  (cytosol)

5. adenylate kinase (Inorganic triphosphate) (rxn10052), EC 2.7.4.3
   AMP + H+ + Triphosphate ⇌ ADP + PPi  (cytosol)

6. S-Adenosyl-L-homocysteine aminohydrolase (rxn00142), EC 3.5.4.28
   NH3 + S-Inosyl-L-homocysteine → H2O + S-Adenosyl-homocysteine + H+  (cytosol)

7. S-Adenosyl-L-methionine:uroporphyrin-III C-methyltransferase (rxn02776), EC 2.1.1.107
   2 S-Adenosyl-L-methionine + 2 H+ + Uroporphyrin III ⇌ 2 S-Adenosyl-homocysteine + Sirohydrochlorin  (cytosol)

8. S-adenosyl-L-methionine:cobalt-factor-II C20-methyltransferase (rxn04046), EC 2.1.1.151
   S-Adenosyl-L-methionine + Cobalt-precorrin 2 ⇌ S-Adenosyl-homocysteine + H+ + Cobalt-precorrin 3  (cytosol)

9. uroporphyrinogen methyltransferase (rxn09557), EC 2.1.1.107
   2 S-Adenosyl-L-methionine + UroporphyrinogenIII ⇌ 2 S-Adenosyl-homocysteine + 4 H+ + Sirohydrochlorin  (cytosol)

10. S-adenosyl-L-methionine:dTDP-3-amino-3,4,6-trideoxy-D-glucoseN-methyltransferase (dTDP-D-desosamine-forming) (rxn14328), EC 2.1.1.-
   2 S-Adenosyl-L-methionine + dTDP-3-amino-3,4,6-trideoxy-D-glucose ⇌ 2 S-Adenosyl-homocysteine + dTDP-alpha-D-desosamine  (cytosol)

11. sirohydrochlorin ferrochelatase (rxn12221)
   Fe2+ + Sirohydrochlorin ⇌ 2 H+ + Siroheme  (cytosol)

12. Biomass_Bacteria
   54.613 H2O + 59.98 ATP + 0.001787 NAD + 4.5e-05 NADH + 0.000335 NADPH + 0.000112 NADP + 0.000168 CoA + 0.01128 NH3 + 0.000223 FAD + 0.000223 Pyridoxal phosphate + 0.000223 S-Adenosyl-L-methionine + 0.000279 Acetyl-CoA + 0.2557 L-Glutamate + 0.000223 Heme + 0.003008 Mn2+ + 0.5953 Glycine + 0.003008 Zn2+ + 0.4991 L-Alanine + 0.2091 GTP + 0.3334 L-Lysine + 0.2342 L-Aspartate + 0.000223 GSH + 0.00376 Sulfate + 0.2874 L-Arginine + 0.1298 CTP + 0.2557 L-Glutamine + 0.2097 L-Serine + 0.000223 TPP + 0.003008 Cu2+ + 0.1493 L-Methionine + 0.1401 UTP + 0.004512 Ca2+ + 0.05523 L-Tryptophan + 0.18 L-Phenylalanine + 0.134 L-Tyrosine + 3.1e-05 Malonyl-CoA + 9.8e-05 Succinyl-CoA + 0.08899 L-Cysteine + 0.000223 Tetrahydrofolate + 0.004512 Cl- + 0.4378 L-Leucine + 0.02481 dATP + 0.03327 Putrescine + 0.0921 L-Histidine + 0.000223 5-10-Methylenetetrahydrofolate + 0.2148 L-Proline + 0.2342 L-Asparagine + 0.003008 Co2+ + 0.4119 L-Valine + 0.2465 L-Threonine + 0.000223 10-Formyltetrahydrofolate + 0.000223 Chorismate + 0.000223 Riboflavin + 0.02561 dGTP + 0.007519 Mg + 0.006744 Spermidine + 0.2823 L-Isoleucine + 0.000223 5-Methyltetrahydrofolate + 0.02561 dCTP + 0.02481 TTP + 0.000223 Siroheme + 5.5e-05 Bactoprenyl diphosphate + 0.006767 Fe2+ + 0.006767 fe3 + 0.001345 two linked disacharide tripeptide murein units (uncrosslinked, middle of chain) + 0.000605 two disacharide linked murein units, tripeptide crosslinked tetrapeptide (A2pm->D-ala) (middle of chain) + 0.005381 two linked disacharide tetrapeptide murein units (uncrosslinked, middle of chain) + 0.005448 two disacharide linked murein units, tetrapeptide corsslinked tetrapeptide (A2pm->D-ala) (middle of chain) + 0.000673 three disacharide linked murein units (tetrapeptide crosslinked tetrapeptide (A2pm->D-ala) & tetrapeptide corsslinked tetrapeptide (A2pm->D-ala)) (middle of chain) → 59.81 ADP + 58.8062 Phosphate + 0.7498 PPi + 59.81 H+ + Biomass  (cytosol)

13. D-Glucose-6-phosphate ketol-isomerase (rxn00558), EC 5.3.1.9
   D-glucose-6-phosphate ⇌ D-fructose-6-phosphate  (cytosol)

14. Pyrophosphate:D-fructose-6-phosphate 1-phosphotransferase (rxn00551), EC 2.7.1.90
   PPi + D-fructose-6-phosphate → Phosphate + H+ + D-fructose-1,6-bisphosphate  (cytosol)

15. CTP:D-fructose-6-phosphate 1-phosphotransferase (rxn00554), EC 2.7.1.11
   CTP + D-fructose-6-phosphate → CDP + D-fructose-1,6-bisphosphate  (cytosol)

16. CTP:pyruvate O2-phosphotransferase (rxn00411), EC 2.7.1.40
   Phosphoenolpyruvate + CDP → Pyruvate + CTP  (cytosol)

17. Cystathionine L-homocysteine-lyase (deaminating) (rxn00950), EC 4.4.1.8
   H2O + Cystathionine ⇌ NH3 + Pyruvate + Homocysteine  (cytosol)

18. pyruvate:[dihydrolipoyllysine-residue (rxn01242), EC 1.2.4.1
   Pyruvate + H+ + Lipoamide → CO2 + S-Acetyldihydrolipoamide  (cytosol)

19. 2-Acetolactate pyruvate-lyase (carboxylating) (rxn02185), EC 2.2.1.6
   TPP + ALCTT ⇌ Pyruvate + 2-Hydroxyethyl-ThPP  (cytosol)

20. rxn05938, EC 1.2.7.1
   CoA + Pyruvate + Oxidizedferredoxin → CO2 + Acetyl-CoA + H+ + Reducedferredoxin  (cytosol)

21. Acetyl-CoA:maltose O-acetyltransferase (rxn01133), EC 2.3.1.79
   Acetyl-CoA + Maltose → CoA + Acetyl-maltose  (cytosol)

22. Acetyl-CoA:chloramphenicol O3-acetyltransferase (rxn02199), EC 2.3.1.28
   Acetyl-CoA + Chloramphenicol → CoA + Chloramphenicol 3-acetate  (cytosol)

23. Acyl-CoA:acetate CoA-transferase (rxn05833), EC 2.8.3.8
   Acetate + Acyl-CoA ⇌ Acetyl-CoA + Alkanate  (cytosol)

24. Acyl-CoA:beta-D-galactoside 6-acetyltransferase (rxn06190), EC 2.3.1.18
   Acetyl-CoA + beta-D-Galactoside → CoA + 6-Acetyl-beta-D-galactoside  (cytosol)

25. D-glucose O-acetyltransferase (rxn08607), EC 2.3.1.79
   Acetyl-CoA + D-Glucose → CoA + 6-Acetyl-D-glucose  (cytosol)

26. Acetyl-CoA:hexanoate-CoA transferase (rxn08733), EC 2.8.3.8
   Acetyl-CoA + Hexanoate ⇌ Acetate + Hexanoyl-CoA  (cytosol)

27. O-Acetylhomoserine succinate-lyase (adding cysteine) (rxn03382), EC 2.5.1.48
   Selenocysteine + O-Acetylhomoserine ⇌ Acetate + H+ + Selenocystathionine  (cytosol)

28. Selenocystathionine Lysteine-lyase (deaminating) (rxn03374), EC 4.4.1.1
   H2O + Selenocystathionine ⇌ NH3 + 2-Oxobutyrate + Selenocysteine  (cytosol)

29. (S)-2-Aceto-2-hydroxybutanoate pyruvate-lyase (carboxylating) (rxn03194), EC 2.2.1.6
   2-Oxobutyrate + 2-Hydroxyethyl-ThPP → TPP + 2-Aceto-2-hydroxybutanoate  (cytosol)

30. D-xylulose-5-phosphate:thiamin diphosphate (rxn04676), EC 2.2.1.1, 2.2.1.3
   TPP + D-Xylulose5-phosphate ⇌ Glyceraldehyde3-phosphate + 2-(1,2-Dihydroxyethyl)-TPP  (cytosol)

31. D-Sedoheptulose-7-phosphate:thiamin diphosphate (rxn04678), EC 2.2.1.1
   TPP + Sedoheptulose7-phosphate ⇌ ribose-5-phosphate + 2-(1,2-Dihydroxyethyl)-TPP  (cytosol)

32. 2-oxobutanoate:ferredoxin 2-oxidoreductase (CoA-propionylating) (rxn05940), EC 1.2.7.1, 1.2.7.2
   CoA + 2-Oxobutyrate + Oxidizedferredoxin ⇌ CO2 + H+ + Propionyl-CoA + Reducedferredoxin  (cytosol)

33. L-Glutamate:ferredoxin oxidoreductase (transaminating) (rxn05760), EC 1.4.7.1
   2 L-Glutamate + Oxidizedferredoxin ⇌ 2-Oxoglutarate + L-Glutamine + 2 H+ + Reducedferredoxin  (cytosol)

34. 4-Hydroxy-L-glutamate:2-oxoglutarate aminotransferase (rxn02339), EC 2.6.1.23, 2.6.1.1
   2-Oxoglutarate + 4-Hydroxy-L-glutamate ⇌ L-Glutamate + 4-Hydroxy-2-oxoglutarate  (cytosol)

35. 10-Formyltetrahydrofolate:L-glutamate ligase (ADP-forming) (rxn01210), EC 6.3.2.12, 6.3.2.17
   ATP + L-Glutamate + 10-Formyltetrahydrofolate → ADP + Phosphate + H+ + 10-Formyl-THF-L-glutamate  (cytosol)

36. 10-Formyltetrahydrofolyl L-glutamate:L-glutamate gamma-ligase (rxn06882), EC 6.3.2.17
   ATP + L-Glutamate + 10-Formyl-THF-L-glutamate → ADP + Phosphate + H+ + 10-Formyl-THF-polyglutamate  (cytosol)

37. D-Lysine:2-oxoglutarate aminotransferase (rxn11943), EC 2.6.1.21
   2-Oxoglutarate + D-Lysine ⇌ L-Glutamate + 2-Oxo-6-aminocaproate  (cytosol)

38. 2-oxoglutarate synthase (rev) (rxn05939), EC 1.2.7.3
   CO2 + H+ + Succinyl-CoA + Reducedferredoxin ⇌ CoA + 2-Oxoglutarate + Oxidizedferredoxin  (cytosol)

39. rxn11732, EC 1.1.1.95
   NADH + 2-Oxoglutarate + H+ → NAD + 2-Hydroxyglutarate  (cytosol)

40. 3-(indol-3-yl)pyruvate:ferredoxin oxidoreductase (rxn07193), EC 1.2.7.8
   CO2 + H+ + S-2-(Indol-3-yl)acetyl-CoA + Reducedferredoxin → CoA + Indolepyruvate + Oxidizedferredoxin  (cytosol)

41. Acetyl-CoA:histone acetyltransferase (rxn11984), EC 2.3.1.48
   Acetyl-CoA + Histone-L-lysine → CoA + Acetylhistone  (cytosol)

42. acetyl-CoA:phosphinothricin N-acetyltransferase (rxn14279), EC 2.3.1.183
   Acetyl-CoA + Phosphinothricin ⇌ CoA + N-Acetylphinothricin  (cytosol)

43. Phosphoenolpyruvate:protein-L-histidine N-pros-phosphotransferase (rxn06200), EC 2.7.3.9
   Pyruvate + H+ + Protein N-pros-phosphohistidine → Phosphoenolpyruvate + Protein histidine  (cytosol)

44. UTP:pyruvate O2-phosphotransferase (rxn00460), EC 2.7.1.40
   UDP + Phosphoenolpyruvate → Pyruvate + UTP  (cytosol)

45. PDH2 (rxn10951), EC 1.2.7.1
   CoA + Pyruvate + FMN + H+ → CO2 + Acetyl-CoA + FMNH2  (cytosol)

46. TMDSf (rxn11007), EC 2.1.1.45
   5-10-Methylenetetrahydrofolate + dUMP + FMNH2 ⇌ FMN + Tetrahydrofolate + dTMP  (cytosol)

47. 5,6,7,8-Tetrahydrofolate:NAD+ oxidoreductase (rxn00685), EC 1.5.1.3
   NAD + Tetrahydrofolate → NADH + 3 H+ + Folate  (cytosol)

48. 5,6,7,8-Tetrahydrofolate:NADP+ oxidoreductase (rxn00687), EC 1.5.1.3
   NADP + Tetrahydrofolate → NADPH + 3 H+ + Folate  (cytosol)

49. glycine-cleavage system (lipoamide) irreversible, mitochondrial (rxn09498), EC 2.1.2.10
   Tetrahydrofolate + S-aminomethyldihydrolipoamide ⇌ NH3 + 5-10-Methylenetetrahydrofolate + Dihydrolipoamide  (cytosol)

50. 5-Methyltetrahyfrofolate:(acceptor) oxidoreductase (rxn00909), EC 1.5.1.20, 1.7.99.5
   5-10-Methylenetetrahydrofolate + FADH2 ⇌ FAD + 5-Methyltetrahydrofolate  (cytosol)

51. 5,10-Methylenetetrahydrofolate:tRNA-UpsiC (rxn06459), EC 2.1.1.74
   5-10-Methylenetetrahydrofolate + FADH2 + tRNA UpsiC → FAD + Tetrahydrofolate + tRNA TpsiC  (cytosol)

52. Glutaryl-CoA:dihydrolipoamide S-succinyltransferase (rxn01873), EC 2.3.1.61
   Glutaryl-CoA + Dihydrolipoamide ⇌ CoA + S-Glutaryldihydrolipoamide  (cytosol)

53. (S)-2-methylbutanoyl-CoA:enzyme N6-(dihydrolipoyl)lysine (rxn02271), EC 2.3.1.168
   Dihydrolipoamide + 2-Methylbutyryl-CoA ⇌ CoA + S-(2-Methylbutanoyl)-dihydrolipoamide  (cytosol)

54. 3-methylbutanoyl-CoA:enzyme N6-(dihydrolipoyl)lysine (rxn02867), EC 2.3.1.168
   Dihydrolipoamide + Isovaleryl-CoA ⇌ CoA + S-(3-Methylbutanoyl)-dihydrolipoamide  (cytosol)

55. rxn90004, EC 2.7.1.40
   Pyruvate + dCTP ⇌ Phosphoenolpyruvate + dCDP  (cytosol)

56. ITP:pyruvate O2-phosphotransferase (rxn00517), EC 2.7.1.40
   Phosphoenolpyruvate + IDP → Pyruvate + ITP  (cytosol)

57. rxn90005, EC 2.7.1.40
   Pyruvate + TTP ⇌ Phosphoenolpyruvate + dTDP  (cytosol)

58. ITP:D-fructose-6-phosphate 1-phosphotransferase (rxn00557), EC 2.7.1.11
   ITP + D-fructose-6-phosphate → IDP + D-fructose-1,6-bisphosphate  (cytosol)

59. adentylate kinase (ITP) (rxn08067), EC 2.7.4.3
   AMP + ITP ⇌ ADP + IDP  (cytosol)

60. ITP:Sedoheptulose 7-phosphate 1-phosphotransferase (rxn01348), EC 2.7.1.11
   ITP + Sedoheptulose7-phosphate → IDP + Sedoheptulose 1,7-bisphosphate  (cytosol)

61. UTP:D-fructose-6-phosphate 1-phosphotransferase (rxn00556), EC 2.7.1.11
   UTP + D-fructose-6-phosphate → UDP + D-fructose-1,6-bisphosphate  (cytosol)

62. UTP:Sedoheptulose 7-phosphate 1-phosphotransferase (rxn01347), EC 2.7.1.11
   UTP + Sedoheptulose7-phosphate → UDP + Sedoheptulose 1,7-bisphosphate  (cytosol)

63. UDP-N-acetylglucosamine diphosphorylase (rxn09486), EC 2.7.7.23
   UTP + N-Acetyl-D-glucosamine1-phosphate ⇌ PPi + UDP-N-acetyl-D-galactosamine  (cytosol)

64. UDP-N-acetyl-D-galactosamine pyrophosphohydrolase (periplasm) (rxn09340), EC 3.6.1.45
   H2O + UDP-N-acetyl-D-galactosamine → UMP + N-Acetyl-D-galactosamine 1-phosphate  (cytosol)

65. UDPMurAc(oyl-L-Ala-D-gamma-Glu-L-Lys-D-Ala-D-Ala):undecaprenyl- (rxn03902), EC 2.7.8.13
   Undecaprenylphosphate + UDP-N-acetylmuramoyl-L-alanyl-D-glutamyl-L-lysyl-D-alanyl-D-alanine ⇌ UMP + N-acetylmuramoyl-L-alanyl-D-glutamyl-L-lysyl-D-alanyl-D-alanine-diphosphoundecaprenol  (cytosol)

66. UDP-N-acetylglucosamine-N-acetylmuramyl-(pentapeptide)pyrophosphoryl-undecaprenol N-acetylglucosamine transferase (rxn03405), EC 2.4.1.227
   UDP-N-acetylglucosamine + N-acetylmuramoyl-L-alanyl-D-glutamyl-L-lysyl-D-alanyl-D-alanine-diphosphoundecaprenol ⇌ UDP + Undecaprenyl-diphospho-N-acetylmuramoyl-(N-acetylglucosamine)-L-alanyl-D-glutamyl-L-lysyl-D-alanyl-D-alanine  (cytosol)

67. Undecaprenyl-diphospho-N-acetylmuramoyl-(N-acetylglucosamine)- (rxn03406), EC 6.3.1.2
   ATP + NH3 + Undecaprenyl-diphospho-N-acetylmuramoyl-(N-acetylglucosamine)-L-alanyl-D-glutamyl-L-lysyl-D-alanyl-D-alanine → ADP + Phosphate + H+ + Undecaprenyl-diphospho-N-acetylmuramoyl-(N-acetylglucosamine)-L-alanyl-D-glutaminyl-L-lysyl-D-alanyl-D-alanine  (cytosol)

68. N-acetyl-D-galactosamine 1-phosphatase (periplasm) (rxn08035), EC 3.1.3.10
   H2O + N-Acetyl-D-galactosamine 1-phosphate → Phosphate + H+ + N-Acetyl-D-chondrosamine  (cytosol)

69. CTP:Sedoheptulose 7-phosphate 1-phosphotransferase (rxn01346), EC 2.7.1.11
   CTP + Sedoheptulose7-phosphate → CDP + Sedoheptulose 1,7-bisphosphate  (cytosol)

70. CTP:N-acylneuraminate cytidylyltransferase (rxn01892), EC 2.7.7.43
   CTP + N-Acylneuraminate → PPi + CMP-N-acylneuraminate  (cytosol)

71. CDP-diacylglycerol synthetase (n-C12:0) (rxn08306), EC 2.7.7.41
   CTP + 1,2-didodecanoyl-sn-glycerol 3-phosphate ⇌ PPi + CDP-1,2-didodecanoylglycerol  (cytosol)

72. Phosphatidylglycerol synthase (n-C12:0) (rxn09108), EC 2.7.8.5
   Glycerol-3-phosphate + CDP-1,2-didodecanoylglycerol ⇌ CMP + Phosphatidylglycerophosphate didodecanoyl  (cytosol)

73. phosphatidylglycerol phosphate phosphatase (n-C14:0) (rxn09101), EC 3.1.3.27
   H2O + Phosphatidylglycerophosphate didodecanoyl → Phosphate + H+ + Phosphatidylglycerol didodecanoyl  (cytosol)

74. CDP-diacylglycerol synthetase (n-C14:0) (rxn08307), EC 2.7.7.41
   CTP + 1,2-ditetradecanoyl-sn-glycerol 3-phosphate ⇌ PPi + CDP-1,2-ditetradecanoylglycerol  (cytosol)

75. Phosphatidylglycerol synthase (n-C14:0) (rxn09109), EC 2.7.8.5
   Glycerol-3-phosphate + CDP-1,2-ditetradecanoylglycerol ⇌ CMP + Phosphatidylglycerophosphate ditetradecanoyl  (cytosol)

76. phosphatidylglycerol phosphate phosphatase (n-C14:0) (rxn09102), EC 3.1.3.27
   H2O + Phosphatidylglycerophosphate ditetradecanoyl → Phosphate + H+ + Phosphatidylglycerol ditetradecanoyl  (cytosol)

77. CDP-diacylglycerol synthetase (n-C14:1) (rxn08308), EC 2.7.7.41
   CTP + 1,2-ditetradec-7-enoyl-sn-glycerol 3-phosphate ⇌ PPi + CDP-1,2-ditetradec-7-enoylglycerol  (cytosol)

78. Phosphatidylglycerol synthase (n-C14:1) (rxn09110), EC 2.7.8.5
   Glycerol-3-phosphate + CDP-1,2-ditetradec-7-enoylglycerol ⇌ CMP + Phosphatidylglycerophosphate ditetradec-7-enoyl  (cytosol)

79. phosphatidylglycerol phosphate phosphatase (n-C14:1) (rxn09103), EC 3.1.3.27
   H2O + Phosphatidylglycerophosphate ditetradec-7-enoyl → Phosphate + H+ + Phosphatidylglycerol ditetradec-7-enoyl  (cytosol)

80. CDP-diacylglycerol synthetase (n-C16:0) (rxn08309), EC 2.7.7.41
   CTP + 1,2-dihexadecanoyl-sn-glycerol 3-phosphate ⇌ PPi + CDP-1,2-dihexadecanoylglycerol  (cytosol)

81. Phosphatidylglycerol synthase (n-C16:0) (rxn09111), EC 2.7.8.5
   Glycerol-3-phosphate + CDP-1,2-dihexadecanoylglycerol → CMP + Phosphatidylglycerophosphate dihexadecanoyl  (cytosol)

82. phosphatidylglycerol phosphate phosphatase (n-C16:0) (rxn09104), EC 3.1.3.27
   H2O + Phosphatidylglycerophosphate dihexadecanoyl → Phosphate + H+ + Phosphatidylglycerol dihexadecanoyl  (cytosol)

83. CDP-diacylglycerol synthetase (n-C16:1) (rxn08310), EC 2.7.7.41
   CTP + 1,2-dihexadec-9-enoyl-sn-glycerol 3-phosphate ⇌ PPi + CDP-1,2-dihexadec-9-enoylglycerol  (cytosol)

84. Phosphatidylglycerol synthase (n-C16:1) (rxn09112), EC 2.7.8.5
   Glycerol-3-phosphate + CDP-1,2-dihexadec-9-enoylglycerol ⇌ CMP + Phosphatidylglycerophosphate dihexadec-9-enoyl  (cytosol)

85. phosphatidylglycerol phosphate phosphatase (n-C16:1) (rxn09105), EC 3.1.3.27
   H2O + Phosphatidylglycerophosphate dihexadec-9-enoyl → Phosphate + H+ + Phosphatidylglycerol dihexadec-9-enoyl  (cytosol)

86. CDP-diacylglycerol synthetase (n-C18:0) (rxn08311), EC 2.7.7.41
   CTP + 1,2-dioctadecanoyl-sn-glycerol 3-phosphate ⇌ PPi + CDP-1,2-dioctadecanoylglycerol  (cytosol)

87. Phosphatidylglycerol synthase (n-C18:0) (rxn09113), EC 2.7.8.5
   Glycerol-3-phosphate + CDP-1,2-dioctadecanoylglycerol ⇌ CMP + Phosphatidylglycerophosphate dioctadecanoyl  (cytosol)

88. phosphatidylglycerol phosphate phosphatase (n-C18:0) (rxn09106), EC 3.1.3.27
   H2O + Phosphatidylglycerophosphate dioctadecanoyl → Phosphate + H+ + Phosphatidylglycerol dioctadecanoyl  (cytosol)

89. CDP-diacylglycerol synthetase (n-C18:1) (rxn08312), EC 2.7.7.41
   CTP + 1,2-dioctadec-11-enoyl-sn-glycerol 3-phosphate ⇌ PPi + CDP-1,2-dioctadec-11-enoylglycerol  (cytosol)

90. Phosphatidylglycerol synthase (n-C18:1) (rxn09114), EC 2.7.8.5
   Glycerol-3-phosphate + CDP-1,2-dioctadec-11-enoylglycerol ⇌ CMP + Phosphatidylglycerophosphate dioctadec-11-enoyl  (cytosol)

91. phosphatidylglycerol phosphate phosphatase (n-C18:1) (rxn09107), EC 3.1.3.27
   H2O + Phosphatidylglycerophosphate dioctadec-11-enoyl → Phosphate + H+ + Phosphatidylglycerol dioctadec-11-enoyl  (cytosol)

92. ribonucleoside-triphosphate reductase (CTP) (flavodoxin) (rxn09237)
   CTP + flavodoxin (reduced) ⇌ H2O + dCTP + flavodoxin (oxidized)  (cytosol)

93. flavodoxin reductase (NADPH) (rxn08519), EC 1.18.1.2
   NADPH + H+ + flavodoxin (oxidized) ⇌ NADP + flavodoxin (reduced)  (cytosol)

94. ribonucleoside-triphosphate reductase (ATP) (flavodoxin) (rxn09235)
   ATP + flavodoxin (reduced) ⇌ H2O + dATP + flavodoxin (oxidized)  (cytosol)

95. rxn90003, EC 2.7.2.3
   H+ + dATP + 3-Phosphoglycerate ⇌ dADP + 1,3-Bisphospho-D-glycerate  (cytosol)

96. rxn90002, EC 2.7.2.3
   H+ + 3-Phosphoglycerate + dGTP ⇌ 1,3-Bisphospho-D-glycerate + dGDP  (cytosol)

97. mevalonate kinase (ctp) (rxn09616), EC 2.7.1.36
   CTP + Mevalonic acid → CDP + 5-phosphomevalonate  (cytosol)

98. phosphopantothenate-cysteine ligase (rxn10003), EC 6.3.2.5
   CTP + L-Cysteine + 4-phosphopantothenate → Phosphate + H+ + CDP + (R)-4'-Phosphopantothenoyl-L-cysteine  (cytosol)

99. isoheptadecanoyl-phosphatidate cytidylyltransferase (rxn10220), EC 2.7.7.41
   CTP + 1,2-diisoheptadecanoyl-sn-glycerol 3-phosphate ⇌ PPi + CDP-1,2-diisoheptadecanoylglycerol  (cytosol)

100. isoheptadecanoyl-CDPdiacylglycerol:sn-glycerol-3-phosphate 3-phosphatidyltransferase (rxn10259), EC 2.7.8.5
   Glycerol-3-phosphate + CDP-1,2-diisoheptadecanoylglycerol → CMP + Diisoheptadecanoylphosphatidylglycerophosphate  (cytosol)

101. isoheptadecanoyl-Phosphatidylglycerophosphate phosphohydrolase (rxn10265), EC 3.1.3.27
   H2O + Diisoheptadecanoylphosphatidylglycerophosphate → Phosphate + H+ + Diisoheptadecanoylphosphatidylglycerol  (cytosol)

102. anteisoheptadecanoyl-phosphatidate cytidylyltransferase (rxn10221), EC 2.7.7.41
   CTP + 1,2-dianteisoheptadecanoyl-sn-glycerol 3-phosphate ⇌ PPi + CDP-1,2-dianteisoheptadecanoylglycerol  (cytosol)

103. anteisoheptadecanoyl-CDPdiacylglycerol:sn-glycerol-3-phosphate 3-phosphatidyltransferase (rxn10260), EC 2.7.8.5
   Glycerol-3-phosphate + CDP-1,2-dianteisoheptadecanoylglycerol → CMP + Dianteisoheptadecanoylphosphatidylglycerophosphate  (cytosol)

104. anteisoheptadecanoyl-Phosphatidylglycerophosphate phosphohydrolase (rxn10266), EC 3.1.3.27
   H2O + Dianteisoheptadecanoylphosphatidylglycerophosphate → Phosphate + H+ + Dianteisoheptadecanoylphosphatidylglycerol  (cytosol)

105. isotetradecanoyl-phosphatidate cytidylyltransferase (rxn10222), EC 2.7.7.41
   CTP + 1,2-diisotetradecanoyl-sn-glycerol 3-phosphate ⇌ PPi + CDP-1,2-diisotetradecanoylglycerol  (cytosol)

106. isotetradecanoyl-CDPdiacylglycerol:sn-glycerol-3-phosphate 3-phosphatidyltransferase (rxn10261), EC 2.7.8.5
   Glycerol-3-phosphate + CDP-1,2-diisotetradecanoylglycerol → CMP + Diisotetradecanoylphosphatidylglycerophosphate  (cytosol)

107. isotetradecanoyl-Phosphatidylglycerophosphate phosphohydrolase (rxn10267), EC 3.1.3.27
   H2O + Diisotetradecanoylphosphatidylglycerophosphate → Phosphate + H+ + Diisotetradecanoylphosphatidylglycerol  (cytosol)

108. isopentadecanoyl-phosphatidate cytidylyltransferase (rxn10223), EC 2.7.7.41
   CTP + 1,2-diisopentadecanoyl-sn-glycerol 3-phosphate ⇌ PPi + CDP-1,2-diisopentadecanoylglycerol  (cytosol)

109. isopentadecanoyl-CDPdiacylglycerol:sn-glycerol-3-phosphate 3-phosphatidyltransferase (rxn10262), EC 2.7.8.5
   Glycerol-3-phosphate + CDP-1,2-diisopentadecanoylglycerol → CMP + Diisopentadecanoylphosphatidylglycerophosphate  (cytosol)

110. isopentadecanoyl-Phosphatidylglycerophosphate phosphohydrolase (rxn10268), EC 3.1.3.27
   H2O + Diisopentadecanoylphosphatidylglycerophosphate → Phosphate + H+ + Diisopentadecanoylphosphatidylglycerol  (cytosol)

111. anteisopentadecanoyl-phosphatidate cytidylyltransferase (rxn10224), EC 2.7.7.41
   CTP + 1,2-dianteisopentadecanoyl-sn-glycerol 3-phosphate ⇌ PPi + CDP-1,2-dianteisopentadecanoylglycerol  (cytosol)

112. anteisopentadecanoyl-CDPdiacylglycerol:sn-glycerol-3-phosphate 3-phosphatidyltransferase (rxn10263), EC 2.7.8.5
   Glycerol-3-phosphate + CDP-1,2-dianteisopentadecanoylglycerol → CMP + Dianteisopentadecanoylphosphatidylglycerophosphate  (cytosol)

113. anteisopentadecanoyl-Phosphatidylglycerophosphate phosphohydrolase (rxn10269), EC 3.1.3.27
   H2O + Dianteisopentadecanoylphosphatidylglycerophosphate → Phosphate + H+ + Dianteisopentadecanoylphosphatidylglycerol  (cytosol)

114. isohexadecanoyl-phosphatidate cytidylyltransferase (rxn10225), EC 2.7.7.41
   CTP + 1,2-diisohexadecanoyl-sn-glycerol 3-phosphate ⇌ PPi + CDP-1,2-diisohexadecanoylglycerol  (cytosol)

115. isohexadecanoyl-CDPdiacylglycerol:sn-glycerol-3-phosphate 3-phosphatidyltransferase (rxn10264), EC 2.7.8.5
   Glycerol-3-phosphate + CDP-1,2-diisohexadecanoylglycerol → CMP + Diisohexadecanoylphosphatidylglycerophosphate  (cytosol)

116. isohexadecanoyl-Phosphatidylglycerophosphate phosphohydrolase (rxn10270), EC 3.1.3.27
   H2O + Diisohexadecanoylphosphatidylglycerophosphate → Phosphate + H+ + Diisohexadecanoylphosphatidylglycerol  (cytosol)

117. D-Mannose-6-phosphate ketol-isomerase (rxn00559), EC 5.3.1.8
   D-mannose-6-phosphate ⇌ D-fructose-6-phosphate  (cytosol)

118. trans-1,2-dihydrobenzene-1,2-diol:NADP+ oxidoreductase (rxn00585), EC 1.3.1.20
   NADP + trans-1,2-Dihydrobenzene-1,2-diol → NADPH + H+ + Catechol  (cytosol)

119. Glycerophosphodiester glycerophosphohydrolase (rxn00622), EC 3.1.4.46
   H2O + Glycerophosphodiester → Alcohol + Glycerol-3-phosphate  (cytosol)

120. thiol-containing-reductant:hydroperoxide oxidoreductase (rxn12013), EC 1.11.1.15
   H2O + Alcohol + R-S-S-R → 2 RSH + ROOH  (cytosol)

121. thiol-containing-reductant:hydroperoxide oxidoreductase (rxn07199), EC 1.11.1.15
   2 RSH + ROOH ⇌ H2O + ROH + R-S-S-R  (cytosol)

122. G3POA_BS (rxn05269), EC 2.3.1.15
   Glycerol-3-phosphate + 0.1 Palmitoyl-CoA + 0.03 strcoa + 0.03 Myristoyl-CoA + 0.07 fa11coa + 0.17 fa12coa + 0.01 fa1coa + 0.2 fa3coa + 0.34 fa4coa + 0.05 fa6coa ⇌ CoA + 0.01 1ag3p_BS  (cytosol)

123. glycerol-3-phosphate O-acyltransferase (rxn10410), EC 2.3.1.15
   Glycerol-3-phosphate + 0.1 Palmitoyl-CoA + 0.03 strcoa + 0.03 Myristoyl-CoA + 0.07 Iso-C17:0 CoA + 0.17 Anteiso-C17:0 CoA + 0.01 Iso-C14:0 CoA + 0.2 Iso-C15:0 CoA + 0.34 Anteiso-C15:0 CoA + 0.05 Iso-C16:0 CoA ⇌ CoA + 0.01 1ag3p_BS  (cytosol)

124. glycerol-3-phosphate acyltransferase (C12:0) (rxn08546), EC 2.3.1.15
   Glycerol-3-phosphate + Dodecanoyl-ACP → ACP + 1-dodecanoyl-sn-glycerol 3-phosphate  (cytosol)

125. tetradecanoyl-ACP:[acyl-carrier-protein] transferase (rxn05457), EC 2.3.1.1
   CoA + Myristoyl-ACP ⇌ Myristoyl-CoA + ACP  (cytosol)

126. myristoyl-glycerol-3-phosphate O-acyltransferase (rxn10203), EC 2.3.1.15
   Glycerol-3-phosphate + Myristoyl-CoA → CoA + 1-tetradecanoyl-sn-glycerol 3-phosphate  (cytosol)

127. 1-tetradecanoyl-sn-glycerol 3-phosphate O-acyltransferase (n-C14:0) (rxn08084), EC 2.3.1.51
   Myristoyl-ACP + 1-tetradecanoyl-sn-glycerol 3-phosphate → ACP + 1,2-ditetradecanoyl-sn-glycerol 3-phosphate  (cytosol)

128. 1-tetradec-7-enoyl-sn-glycerol 3-phosphate O-acyltransferase (n-C14:1) (rxn08085), EC 2.3.1.51
   Tetradecenoyl-ACP + 1-tetradec-7-enoyl-sn-glycerol 3-phosphate ⇌ ACP + 1,2-ditetradec-7-enoyl-sn-glycerol 3-phosphate  (cytosol)

129. 1-octadec-7-enoyl-sn-glycerol 3-phosphate O-acyltransferase (n-C18:1) (rxn08089), EC 2.3.1.51
   Octadecenoyl-ACP + 1-octadec-11-enoyl-sn-glycerol 3-phosphate ⇌ ACP + 1,2-dioctadec-11-enoyl-sn-glycerol 3-phosphate  (cytosol)

130. glycerol-3-phosphate acyltransferase (C14:1) (rxn08548), EC 2.3.1.15
   Glycerol-3-phosphate + Tetradecenoyl-ACP ⇌ ACP + 1-tetradec-7-enoyl-sn-glycerol 3-phosphate  (cytosol)

131. glycerol-3-phosphate acyltransferase (C18:1) (rxn08552), EC 2.3.1.15
   Glycerol-3-phosphate + Octadecenoyl-ACP ⇌ ACP + 1-octadec-11-enoyl-sn-glycerol 3-phosphate  (cytosol)

132. Lysophospholipase L1 (2-acylglycerophosphotidate, n-C18:1) (periplasm) (rxn08802), EC 3.1.1.5
   H2O + 1-octadec-11-enoyl-sn-glycerol 3-phosphate → H+ + Glycerol-3-phosphate + octadecenoate  (cytosol)

133. glycerol-3-phosphate acyltransferase (C14:0) (rxn08547), EC 2.3.1.15
   Glycerol-3-phosphate + Myristoyl-ACP → ACP + 1-tetradecanoyl-sn-glycerol 3-phosphate  (cytosol)

134. Lysophospholipase L1 (2-acylglycerophosphotidate, n-C14:0) (periplasm) (rxn08797), EC 3.1.1.5
   H2O + 1-tetradecanoyl-sn-glycerol 3-phosphate → H+ + Glycerol-3-phosphate + Myristic acid  (cytosol)

135. glycerol-3-phosphate acyltransferase (C16:0) (rxn08549), EC 2.3.1.15
   Glycerol-3-phosphate + Palmitoyl-ACP → ACP + 1-hexadecanoyl-sn-glycerol 3-phosphate  (cytosol)

136. 1-hexadecanoyl-sn-glycerol 3-phosphate O-acyltransferase (n-C16:0) (rxn08086), EC 2.3.1.51
   Palmitoyl-ACP + 1-hexadecanoyl-sn-glycerol 3-phosphate → ACP + 1,2-dihexadecanoyl-sn-glycerol 3-phosphate  (cytosol)

137. Lysophospholipase L1 (2-acylglycerophosphotidate, n-C16:0) (periplasm) (rxn08799), EC 3.1.1.5
   H2O + 1-hexadecanoyl-sn-glycerol 3-phosphate → H+ + Glycerol-3-phosphate + Palmitate  (cytosol)

138. glycerol-3-phosphate acyltransferase (C16:1) (rxn08550), EC 2.3.1.15
   Glycerol-3-phosphate + Hexadecenoyl-ACP → ACP + 1-hexadec-9-enoyl-sn-glycerol 3-phosphate  (cytosol)

139. 1-hexadec-7-enoyl-sn-glycerol 3-phosphate O-acyltransferase (n-C16:1) (rxn08087), EC 2.3.1.51
   Hexadecenoyl-ACP + 1-hexadec-9-enoyl-sn-glycerol 3-phosphate → ACP + 1,2-dihexadec-9-enoyl-sn-glycerol 3-phosphate  (cytosol)

140. Lysophospholipase L1 (2-acylglycerophosphotidate, n-C16:1) (periplasm) (rxn08800), EC 3.1.1.5
   H2O + 1-hexadec-9-enoyl-sn-glycerol 3-phosphate → H+ + Glycerol-3-phosphate + hexadecenoate  (cytosol)

141. glycerol-3-phosphate acyltransferase (C18:0) (rxn08551), EC 2.3.1.15
   Glycerol-3-phosphate + Octadecanoyl-ACP → ACP + 1-octadecanoyl-sn-glycerol 3-phosphate  (cytosol)